S28_minglc_871_04-11-2021 (andreas-wagner-uzh/community-assembly-2022): Reactions with no subsystem (part 1 of 3)
Organism: an organism or community that the file does not name
760 reactions.

- H2O + dGMP => Phosphate + Deoxyguanosine in the periplasm. ijo1366_ECOLI_1233_NTD8pp, no gene assigned.
- O2 + 4 Fe2+ + 4 H+ => 2 H2O + 4 fe3 in the periplasm. ijo1366_ECOLI_1177_FEROpp, no gene assigned.
- H2O + O2 + peamn => h2o2 + pacald + nh4 in the periplasm. ijo1366_ECOLI_1274_PEAMNOpp, no gene assigned.
- H2O + gln-L => glu-L + nh4 in the periplasm. ijo1366_ECOLI_1251_GLUNpp, no gene assigned.
- H2O + dcmp => Phosphate + dcyt in the periplasm. ijo1366_ECOLI_1232_NTD3pp, no gene assigned.
- H2O + pe180 => 2agpe180 + H+ + ocdca in the periplasm. ijo1366_ECOLI_1308_PLIPA1E180pp, no gene assigned.
- H2O + glyc2p => Phosphate + glyc in the periplasm. ijo1366_ECOLI_1252_G2PPpp, no gene assigned.
- 2 pg140 <=> glyc + clpn140 in the periplasm. ijo1366_ECOLI_1169_CLPNS140pp, no gene assigned.
- 2 pg141 <=> glyc + clpn141 in the periplasm. ijo1366_ECOLI_1170_CLPNS141pp, no gene assigned.
- 2 pg180 <=> glyc + clpn180 in the periplasm. ijo1366_ECOLI_1173_CLPNS180pp, no gene assigned.
- 2 pg120 <=> glyc + clpn120 in the periplasm. ijo1366_ECOLI_1168_CLPNS120pp, no gene assigned.
- 2 pg181 <=> glyc + clpn181 in the periplasm. ijo1366_ECOLI_1174_CLPNS181pp, no gene assigned.
- 2 pg161 <=> glyc + clpn161 in the periplasm. ijo1366_ECOLI_1172_CLPNS161pp, no gene assigned.
- 2 pg160 <=> glyc + clpn160 in the periplasm. ijo1366_ECOLI_1171_CLPNS160pp, no gene assigned.
- H2O + clpn160 => H+ + pa160 + pg160 in the periplasm. ijo1366_ECOLI_1222_CLPNH160pp, no gene assigned.
- H2O + pa160 => 12dgr160 + Phosphate in the periplasm. ijo1366_ECOLI_1285_PAPA160pp, no gene assigned.
- H2O + pa160 => 1hdecg3p + H+ + hdca in the periplasm. ijo1366_ECOLI_1286_PLIPA2A160pp, no gene assigned.
- 1hdecg3p + H2O => H+ + glyc3p + hdca in the periplasm. ijo1366_ECOLI_1196_LPLIPAL1A160pp, no gene assigned.
- H2O + pa160 => 2hdecg3p + hdca in the periplasm. ijo1366_ECOLI_1287_PLIPA1A160pp, no gene assigned.
- H2O + pg160 => 1agpg160 + H+ + hdca in the periplasm. ijo1366_ECOLI_1317_PLIPA2G160pp, no gene assigned.
- 1agpg160 + H2O => H+ + hdca + g3pg in the periplasm. ijo1366_ECOLI_1190_LPLIPAL1G160pp, no gene assigned.
- H2O + g3pg => H+ + glyc3p + glyc in the periplasm. ijo1366_ECOLI_1245_GPDDA4pp, no gene assigned.
- H2O + pg160 => 2agpg160 + H+ + hdca in the periplasm. ijo1366_ECOLI_1318_PLIPA1G160pp, no gene assigned.
- 0.000223 2-Demethylmenaquinol 8 [cytosol] + 2.5e-05 [2Fe-2S] iron-sulfur cluster [cytosol] + 0.000248 [4Fe-4S] iron-sulfur cluster [cytosol] + 48.7529 H2O [cytosol] + 54.12 ATP [cytosol] + 0.001787 NAD [cytosol] + 4.5e-05 NADH [cytosol] + 0.000335 NADPH [cytosol] + 0.000112 NADP [cytosol] + 0.000168 CoA [cytosol] + 0.000223 FAD [cytosol] + 0.000223 Pyridoxal phosphate [cytosol] + 0.000223 S-Adenosyl-L-methionine [cytosol] + 0.006388 Fe2+ [cytosol] + 0.000279 Acetyl-CoA [cytosol] + 0.255712 L-Glutamate [cytosol] + 0.000223 Heme [cytosol] + 0.000658 Manganese [cytosol] + 0.595297 Glycine [cytosol] + 0.000324 Zn2+ [cytosol] + 0.499149 L-Alanine [cytosol] + 0.209121 GTP [cytosol] + 0.333448 L-Lysine [cytosol] + 0.234232 L-Aspartate [cytosol] + 0.000223 GSH [cytosol] + 0.004126 Sulfate [cytosol] + 0.28742 L-Arginine [cytosol] + 0.129799 CTP [cytosol] + 0.255712 L-Glutamine [cytosol] + 0.209684 L-Serine [cytosol] + 0.000223 TPP [cytosol] + 0.149336 L-Methionine [cytosol] + 0.140101 UTP [cytosol] + 0.004952 Ca2+ [cytosol] + 0.055234 L-Tryptophan [cytosol] + 0.180021 L-Phenylalanine [cytosol] + 0.133993 L-Tyrosine [cytosol] + 3.1e-05 Malonyl-CoA [cytosol] + 9.8e-05 Succinyl-CoA [cytosol] + 0.088988 L-Cysteine [cytosol] + 0.000223 Tetrahydrofolate [cytosol] + 2e-06 btn [cytosol] + 0.437778 L-Leucine [cytosol] + 0.024805 dATP [cytosol] + 0.03327 Putrescine [cytosol] + 0.092056 L-Histidine [cytosol] + 0.000223 5-10-Methylenetetrahydrofolate [cytosol] + 0.214798 L-Proline [cytosol] + 0.234232 L-Asparagine [cytosol] + 2.4e-05 Co2+ [cytosol] + 0.154187 glycogen [cytosol] + 0.411184 L-Valine [cytosol] + 0.246506 L-Threonine [cytosol] + 0.000223 adocbl [cytosol] + 0.000223 10-Formyltetrahydrofolate [cytosol] + 0.18569 K+ [cytosol] + 0.000223 chor [cytosol] + 0.000223 Riboflavin [cytosol] + 0.025612 dGTP [cytosol] + 0.000307 ni2 [cytosol] + 0.008253 Mg [cytosol] + 0.006744 Spermidine [cytosol] + 0.000223 QH2 [cytosol] + 0.282306 L-Isoleucine [cytosol] + 0.000223 5mthf [cytosol] + 0.025612 dCTP [cytosol] + 0.024805 TTP [cytosol] + 0.004952 cl [cytosol] + 0.000223 Siroheme [cytosol] + 0.012379 NH3 [cytosol] + 5.5e-05 udcpdp [cytosol] + 0.000223 Menaquinol [cytosol] + 7e-06 Molybdate [cytosol] + 0.000116 Bis-molybdopterin guanine dinucleotide [cytosol] + 0.002944 clpn160 [periplasm] + 0.00229 clpn161 [periplasm] + 0.00118 clpn181 [periplasm] + 0.008151 colipa [extracellular space] + 0.000674 cu2 [cytosol] + 0.000223 Enterochelin [cytosol] + 0.007428 fe3 [cytosol] + 0.000223 Heme O C49H56FeN4O5 [cytosol] + 3e-06 Lipoate (protein bound) [cytosol] + 7e-06 Molybdopterin cytosine dinucleotide [cytosol] + 7e-06 Molybdopterin guanine dinucleotide [cytosol] + 0.001345 murein3p3p [periplasm] + 0.000605 murein3px4p [periplasm] + 0.005381 murein4p4p [periplasm] + 0.005448 murein4px4p [periplasm] + 0.000673 murein4px4px4p [periplasm] + 0.012366 Phosphatidylethanolamine (dihexadecanoyl, n-C16:0) [cytosol] + 0.031798 pe160 [periplasm] + 0.009618 Phosphatidylethanolamine (dihexadec-9enoyl, n-C16:1) [cytosol] + 0.024732 pe161 [periplasm] + 0.004957 Phosphatidylethanolamine (dioctadec-11-enoyl, n-C18:1) [cytosol] + 0.012747 pe181 [periplasm] + 0.005707 Phosphatidylglycerol (dihexadecanoyl, n-C16:0) [cytosol] + 0.004892 pg160 [periplasm] + 0.004439 Phosphatidylglycerol (dihexadec-9-enoyl, n-C16:1) [cytosol] + 0.003805 pg161 [periplasm] + 0.002288 Phosphatidylglycerol (dioctadec-11-enoyl, n-C18:1) [cytosol] + 0.001961 pg181 [periplasm] => 53.95 ADP [cytosol] + 53.9459 Phosphate [cytosol] + 0.749831 PPi [cytosol] + 53.95 H+ [cytosol]. E. coli biomass objective function (iJO1366) - WT - with 53.95 GAM estimate, no gene assigned.
- H2O + clpn161 => H+ + pa161 + pg161 in the periplasm. ijo1366_ECOLI_1223_CLPNH161pp, no gene assigned.
- H2O + pa161 => 12dgr161 + Phosphate in the periplasm. ijo1366_ECOLI_1288_PAPA161pp, no gene assigned.
- H2O + pa161 => 2hdec9eg3p + hdcea in the periplasm. ijo1366_ECOLI_1290_PLIPA1A161pp, no gene assigned.
- H2O + pa161 => 1hdec9eg3p + H+ + hdcea in the periplasm. ijo1366_ECOLI_1289_PLIPA2A161pp, no gene assigned.
- 1hdec9eg3p + H2O => H+ + glyc3p + hdcea in the periplasm. ijo1366_ECOLI_1195_LPLIPAL1A161pp, no gene assigned.
- H2O + pg161 => 2agpg161 + H+ + hdcea in the periplasm. ijo1366_ECOLI_1320_PLIPA1G161pp, no gene assigned.
- H2O + pg161 => 1agpg161 + H+ + hdcea in the periplasm. ijo1366_ECOLI_1319_PLIPA2G161pp, no gene assigned.
- 1agpg161 + H2O => H+ + g3pg + hdcea in the periplasm. ijo1366_ECOLI_1191_LPLIPAL1G161pp, no gene assigned.
- H2O + clpn181 => H+ + pa181 + pg181 in the periplasm. ijo1366_ECOLI_1225_CLPNH181pp, no gene assigned.
- H2O + pa181 => 12dgr181 + Phosphate in the periplasm. ijo1366_ECOLI_1294_PAPA181pp, no gene assigned.
- H2O + pa181 => 1odec11eg3p + H+ + ocdcea in the periplasm. ijo1366_ECOLI_1295_PLIPA2A181pp, no gene assigned.
- 1odec11eg3p + H2O => H+ + glyc3p + ocdcea in the periplasm. ijo1366_ECOLI_1197_LPLIPAL1A181pp, no gene assigned.
- H2O + pa181 => 2odec11eg3p + ocdcea in the periplasm. ijo1366_ECOLI_1296_PLIPA1A181pp, no gene assigned.
- H2O + pg181 => 2agpg181 + H+ + ocdcea in the periplasm. ijo1366_ECOLI_1324_PLIPA1G181pp, no gene assigned.
- H2O + pg181 => 1agpg181 + H+ + ocdcea in the periplasm. ijo1366_ECOLI_1323_PLIPA2G181pp, no gene assigned.
- 1agpg181 + H2O => H+ + g3pg + ocdcea in the periplasm. ijo1366_ECOLI_1193_LPLIPAL1G181pp, no gene assigned.
- H2O + clpn120 => H+ + pa120 + pg120 in the periplasm. ijo1366_ECOLI_1219_CLPNH120pp, no gene assigned.
- H2O + pa120 => 1ddecg3p + H+ + ddca in the periplasm. ijo1366_ECOLI_1277_PLIPA2A120pp, no gene assigned.
- 1ddecg3p + H2O => H+ + glyc3p + ddca in the periplasm. ijo1366_ECOLI_1194_LPLIPAL1A120pp, no gene assigned.
- H2O + pa120 => 2ddecg3p + ddca in the periplasm. ijo1366_ECOLI_1278_PLIPA1A120pp, no gene assigned.
- H2O + pa120 => 12dgr120 + Phosphate in the periplasm. ijo1366_ECOLI_1276_PAPA120pp, no gene assigned.
- H2O + pg120 => 1agpg120 + H+ + ddca in the periplasm. ijo1366_ECOLI_1311_PLIPA2G120pp, no gene assigned.
- 1agpg120 + H2O => H+ + ddca + g3pg in the periplasm. ijo1366_ECOLI_1187_LPLIPAL1G120pp, no gene assigned.
- H2O + pg120 => 2agpg120 + H+ + ddca in the periplasm. ijo1366_ECOLI_1312_PLIPA1G120pp, no gene assigned.
- H2O + clpn180 => H+ + pa180 + pg180 in the periplasm. ijo1366_ECOLI_1224_CLPNH180pp, no gene assigned.
- H2O + pa180 => 1odecg3p + H+ + ocdca in the periplasm. ijo1366_ECOLI_1292_PLIPA2A180pp, no gene assigned.
- 1odecg3p + H2O => H+ + glyc3p + ocdca in the periplasm. ijo1366_ECOLI_1198_LPLIPAL1A180pp, no gene assigned.
- H2O + pa180 => 2odecg3p + ocdca in the periplasm. ijo1366_ECOLI_1293_PLIPA1A180pp, no gene assigned.
- H2O + pa180 => 12dgr180 + Phosphate in the periplasm. ijo1366_ECOLI_1291_PAPA180pp, no gene assigned.
- H2O + pg180 => 2agpg180 + H+ + ocdca in the periplasm. ijo1366_ECOLI_1322_PLIPA1G180pp, no gene assigned.
- H2O + pg180 => 1agpg180 + H+ + ocdca in the periplasm. ijo1366_ECOLI_1321_PLIPA2G180pp, no gene assigned.
- 1agpg180 + H2O => H+ + ocdca + g3pg in the periplasm. ijo1366_ECOLI_1192_LPLIPAL1G180pp, no gene assigned.
- H2O + clpn141 => H+ + pa141 + pg141 in the periplasm. ijo1366_ECOLI_1221_CLPNH141pp, no gene assigned.
- H2O + pa141 => 12dgr141 + Phosphate in the periplasm. ijo1366_ECOLI_1282_PAPA141pp, no gene assigned.
- H2O + pa141 => 1tdec7eg3p + H+ + ttdcea in the periplasm. ijo1366_ECOLI_1283_PLIPA2A141pp, no gene assigned.
- 1tdec7eg3p + H2O => H+ + glyc3p + ttdcea in the periplasm. ijo1366_ECOLI_1199_LPLIPAL1A141pp, no gene assigned.
- H2O + pa141 => 2tdec7eg3p + ttdcea in the periplasm. ijo1366_ECOLI_1284_PLIPA1A141pp, no gene assigned.
- H2O + pg141 => 2agpg141 + H+ + ttdcea in the periplasm. ijo1366_ECOLI_1316_PLIPA1G141pp, no gene assigned.
- H2O + pg141 => 1agpg141 + H+ + ttdcea in the periplasm. ijo1366_ECOLI_1315_PLIPA2G141pp, no gene assigned.
- 1agpg141 + H2O => H+ + g3pg + ttdcea in the periplasm. ijo1366_ECOLI_1189_LPLIPAL1G141pp, no gene assigned.
- H2O + clpn140 => H+ + pa140 + pg140 in the periplasm. ijo1366_ECOLI_1220_CLPNH140pp, no gene assigned.
- H2O + pa140 => 12dgr140 + Phosphate in the periplasm. ijo1366_ECOLI_1279_PAPA140pp, no gene assigned.
- H2O + pa140 => 2tdecg3p + ttdca in the periplasm. ijo1366_ECOLI_1281_PLIPA1A140pp, no gene assigned.
- H2O + pa140 => 1tdecg3p + H+ + ttdca in the periplasm. ijo1366_ECOLI_1280_PLIPA2A140pp, no gene assigned.
- 1tdecg3p + H2O => H+ + glyc3p + ttdca in the periplasm. ijo1366_ECOLI_1200_LPLIPAL1A140pp, no gene assigned.
- H2O + pg140 => 1agpg140 + H+ + ttdca in the periplasm. ijo1366_ECOLI_1313_PLIPA2G140pp, no gene assigned.
- 1agpg140 + H2O => H+ + g3pg + ttdca in the periplasm. ijo1366_ECOLI_1188_LPLIPAL1G140pp, no gene assigned.
- H2O + pg140 => 2agpg140 + H+ + ttdca in the periplasm. ijo1366_ECOLI_1314_PLIPA1G140pp, no gene assigned.
- H2O + O2 + tym => h2o2 + nh4 + 4hoxpacd in the periplasm. ijo1366_ECOLI_1275_TYROXDApp, no gene assigned.
- H2O + pe180 => 1agpe180 + H+ + ocdca in the periplasm. ijo1366_ECOLI_1307_PLIPA2E180pp, no gene assigned.
- 1agpe180 + H2O => H+ + Glycerophosphoethanolamine + ocdca in the periplasm. ijo1366_ECOLI_1185_LPLIPAL1E180pp, no gene assigned.
- H2O + Glycerophosphoethanolamine => H+ + glyc3p + etha in the periplasm. ijo1366_ECOLI_1244_GPDDA2pp, no gene assigned.
- arg-L + H+ => co2 + agm in the periplasm. ijo1366_ECOLI_1217_ARGDCpp, no gene assigned.
- H2O + pe140 => 1agpe140 + H+ + ttdca in the periplasm. ijo1366_ECOLI_1299_PLIPA2E140pp, no gene assigned.
- 1agpe140 + H2O => H+ + Glycerophosphoethanolamine + ttdca in the periplasm. ijo1366_ECOLI_1181_LPLIPAL1E140pp, no gene assigned.
- H2O + r5p => Phosphate + rib-D in the periplasm. ijo1366_ECOLI_1334_R5PPpp, no gene assigned.
- H2O + gtp => Phosphate + gdp + H+ in the periplasm. ijo1366_ECOLI_1255_NTP3pp, no gene assigned.
- h + hdca + lipa => h2o + halipa in the extracellular space. ijo1366_ECOLI_2083_LIPAHTex, no gene assigned.
- murein5p5p => ala-D + murein5px4p in the periplasm. ijo1366_ECOLI_1353_MCTP1App, no gene assigned.
- H2O [cytosol] + ATP [cytosol] + NAD [cytosol] + NADP [cytosol] + CoA [cytosol] + FAD [cytosol] + Pyridoxal phosphate [cytosol] + S-Adenosyl-L-methionine [cytosol] + Fe2+ [cytosol] + L-Glutamate [cytosol] + Heme [cytosol] + Manganese [cytosol] + Glycine [cytosol] + Zn2+ [cytosol] + L-Alanine [cytosol] + GTP [cytosol] + L-Lysine [cytosol] + L-Aspartate [cytosol] + Sulfate [cytosol] + L-Arginine [cytosol] + CTP [cytosol] + L-Glutamine [cytosol] + L-Serine [cytosol] + TPP [cytosol] + L-Methionine [cytosol] + UTP [cytosol] + Ca2+ [cytosol] + L-Tryptophan [cytosol] + L-Phenylalanine [cytosol] + L-Tyrosine [cytosol] + L-Cysteine [cytosol] + Tetrahydrofolate [cytosol] + C00115 [cytosol] + L-Leucine [cytosol] + dATP [cytosol] + L-Histidine [cytosol] + 5-10-Methylenetetrahydrofolate [cytosol] + L-Proline [cytosol] + L-Asparagine [cytosol] + Co2+ [cytosol] + L-Valine [cytosol] + L-Threonine [cytosol] + 10-Formyltetrahydrofolate [cytosol] + K+ [cytosol] + Riboflavin [cytosol] + dGTP [cytosol] + Mg [cytosol] + L-Isoleucine [cytosol] + dCTP [cytosol] + TTP [cytosol] + Siroheme [cytosol] + NH3 [cytosol] + C03543 [cytosol] + 2-Octaprenyl-6-hydroxyphenol [cytosol] + kdo2-lipid iva [extracellular space] + Molybdate [cytosol] + cu2 [cytosol] + fe3 [cytosol] + murein5px4p [periplasm] + Phosphatidylethanolamine (dihexadecanoyl, n-C16:0) [cytosol] + pe160 [periplasm] + Phosphatidylethanolamine (dihexadec-9enoyl, n-C16:1) [cytosol] + pe161 [periplasm] => ADP [cytosol] + Phosphate [cytosol] + PPi [cytosol] + H+ [cytosol]. ECOLI_1_Biomass, no gene assigned.
- H2O + murein5px4p => alaala + murein3px4p in the periplasm. ijo1366_ECOLI_1271_MLDCP1App, no gene assigned.
- H2O + murein3px4p => murein4p3p in the periplasm. ijo1366_ECOLI_1259_MDDEP2pp, no gene assigned.
- murein4p3p => anhgm3p + anhgm4p in the periplasm. ijo1366_ECOLI_1350_MLTGY2pp, no gene assigned.
- H2O + anhgm3p => LalaDgluMdap + anhgm in the periplasm. ijo1366_ECOLI_1214_AGM3PApp, no gene assigned.
- H2O + anhgm4p => LalaDgluMdapDala + anhgm in the periplasm. ijo1366_ECOLI_1216_AGM4PApp, no gene assigned.
- H2O + LalaDgluMdapDala => ala-D + LalaDgluMdap in the periplasm. ijo1366_ECOLI_1346_4PCPpp, no gene assigned.
- H2O + anhgm4p => ala-D + anhgm3p in the periplasm. ijo1366_ECOLI_1215_AGM4PCPpp, no gene assigned.
- H2O + murein4p3p => ala-D + murein3p3p in the periplasm. ijo1366_ECOLI_1260_MLDCP2Bpp, no gene assigned.
- murein3p3p => 2 anhgm3p in the periplasm. ijo1366_ECOLI_1349_MLTGY3pp, no gene assigned.
- H2O + murein5px4p => murein5p4p in the periplasm. ijo1366_ECOLI_1272_MDDEP3pp, no gene assigned.
- H2O + murein5p4p => ala-D + murein4p4p in the periplasm. ijo1366_ECOLI_1265_MDDCP4pp, no gene assigned.
- murein4p4p => 2 anhgm4p in the periplasm. ijo1366_ECOLI_1351_MLTGY1pp, no gene assigned.
- H2O + murein4p4p => ala-D + murein4p3p in the periplasm. ijo1366_ECOLI_1261_MLDCP1Bpp, no gene assigned.
- H2O + murein5px4p => ala-D + murein4px4p in the periplasm. ijo1366_ECOLI_1270_MDDCP1pp, no gene assigned.
- H2O + murein4px4p => murein4p4p in the periplasm. ijo1366_ECOLI_1262_MDDEP1pp, no gene assigned.
- 2.6e-05 [2Fe-2S] iron-sulfur cluster [cytosol] + 0.00026 [4Fe-4S] iron-sulfur cluster [cytosol] + 48.6015 H2O [cytosol] + 54.1248 ATP [cytosol] + 0.001831 NAD [cytosol] + 0.000447 NADP [cytosol] + 0.000576 CoA [cytosol] + 0.000223 FAD [cytosol] + 0.000223 Pyridoxal phosphate [cytosol] + 0.000223 S-Adenosyl-L-methionine [cytosol] + 0.006715 Fe2+ [cytosol] + 0.26316 L-Glutamate [cytosol] + 0.000223 Heme [cytosol] + 0.000691 Manganese [cytosol] + 0.612638 Glycine [cytosol] + 0.000341 Zn2+ [cytosol] + 0.513689 L-Alanine [cytosol] + 0.215096 GTP [cytosol] + 0.343161 L-Lysine [cytosol] + 0.241055 L-Aspartate [cytosol] + 0.004338 Sulfate [cytosol] + 0.295792 L-Arginine [cytosol] + 0.133508 CTP [cytosol] + 0.26316 L-Glutamine [cytosol] + 0.215792 L-Serine [cytosol] + 0.000223 TPP [cytosol] + 0.153686 L-Methionine [cytosol] + 0.144104 UTP [cytosol] + 0.005205 Ca2+ [cytosol] + 0.056843 L-Tryptophan [cytosol] + 0.185265 L-Phenylalanine [cytosol] + 0.137896 L-Tyrosine [cytosol] + 0.09158 L-Cysteine [cytosol] + 0.000223 Tetrahydrofolate [cytosol] + 2e-06 btn [cytosol] + 0.450531 L-Leucine [cytosol] + 0.026166 dATP [cytosol] + 0.094738 L-Histidine [cytosol] + 0.000223 5-10-Methylenetetrahydrofolate [cytosol] + 0.221055 L-Proline [cytosol] + 0.241055 L-Asparagine [cytosol] + 2.5e-05 Co2+ [cytosol] + 0.423162 L-Valine [cytosol] + 0.253687 L-Threonine [cytosol] + 0.000223 10-Formyltetrahydrofolate [cytosol] + 0.195193 K+ [cytosol] + 0.000223 Riboflavin [cytosol] + 0.027017 dGTP [cytosol] + 0.000323 ni2 [cytosol] + 0.008675 Mg [cytosol] + 0.290529 L-Isoleucine [cytosol] + 0.027017 dCTP [cytosol] + 0.026166 TTP [cytosol] + 0.005205 cl [cytosol] + 0.000223 Siroheme [cytosol] + 0.013013 NH3 [cytosol] + 5.5e-05 udcpdp [cytosol] + 0.000223 2-Octaprenyl-6-hydroxyphenol [cytosol] + 0.019456 kdo2-lipid iva [extracellular space] + 7e-06 Molybdate [cytosol] + 0.000122 Bis-molybdopterin guanine dinucleotide [cytosol] + 0.000709 cu2 [cytosol] + 0.007808 fe3 [cytosol] + 0.013894 murein5px4p [periplasm] + 0.017868 Phosphatidylethanolamine (dihexadecanoyl, n-C16:0) [cytosol] + 0.045946 pe160 [periplasm] + 0.054154 Phosphatidylethanolamine (dihexadec-9enoyl, n-C16:1) [cytosol] + 0.02106 pe161 [periplasm] => 53.95 ADP [cytosol] + 53.9457 Phosphate [cytosol] + 0.773903 PPi [cytosol] + 53.95 H+ [cytosol]. E. coli biomass objective function (iJO1366) - core - with 53.95 GAM estimate, no gene assigned.
- H2O + dump => Phosphate + duri in the periplasm. ijo1366_ECOLI_1239_NTD1pp, no gene assigned.
- 14glucan => malthx in the periplasm. ijo1366_ECOLI_1179_AAMYLpp, no gene assigned.
- H2O + pe120 => 2agpe120 + H+ + ddca in the periplasm. ijo1366_ECOLI_1298_PLIPA1E120pp, no gene assigned.
- fe3 + fe3hox-un => fe3hox in the extracellular space. ECOLI_2080_FE3HOXexs, no gene assigned.
- H2O + 23cgmp => H+ + 3gmp in the periplasm. ijo1366_ECOLI_1203_23PDE9pp, no gene assigned.
- H2O + 3gmp => Phosphate + gsn in the periplasm. ijo1366_ECOLI_1207_3NTD9pp, no gene assigned.
- H2O + tyrp => Phosphate + tyr-L in the periplasm. ijo1366_ECOLI_1337_TYRPpp, no gene assigned.
- H2O + g3pi => H+ + glyc3p + inost in the periplasm. ijo1366_ECOLI_1246_GPDDA5pp, no gene assigned.
- H2O + asn-L => asp-L + nh4 in the periplasm. ijo1366_ECOLI_1218_ASNNpp, no gene assigned.
- H2O + O2 + dopa => h2o2 + nh4 + 34dhpac in the periplasm. ijo1366_ECOLI_1235_42A12BOOXpp, no gene assigned.
- H2O + gmp => Phosphate + gsn in the periplasm. ijo1366_ECOLI_1253_NTD9pp, no gene assigned.
- H2O + 23ccmp => H+ + 3cmp in the periplasm. ijo1366_ECOLI_1202_23PDE4pp, no gene assigned.
- H2O + 3cmp => Phosphate + cytd in the periplasm. ijo1366_ECOLI_1206_3NTD4pp, no gene assigned.
- H2O + amp => Phosphate + adn in the periplasm. ijo1366_ECOLI_1213_NTD7pp, no gene assigned.
- cpgn-un + fe3 => cpgn in the extracellular space. ijo1366_ECOLI_2078_CPGNexs, no gene assigned.
- H2O + pe160 => 1agpe160 + H+ + hdca in the periplasm. ijo1366_ECOLI_1303_PLIPA2E160pp, no gene assigned.
- 1agpe160 + H2O => H+ + hdca + Glycerophosphoethanolamine in the periplasm. ijo1366_ECOLI_1183_LPLIPAL1E160pp, no gene assigned.
- H2O + udpacgal => 2 H+ + ump + acgal1p in the periplasm. ijo1366_ECOLI_1340_UACGALPpp, no gene assigned.
- H2O + ump => Phosphate + uri in the periplasm. ijo1366_ECOLI_1344_NTD2pp, no gene assigned.
- H2O + acgal1p => Phosphate + acgal in the periplasm. ijo1366_ECOLI_1209_ACGAL1PPpp, no gene assigned.
- H2O + murein5p5p => alaala + murein5p3p in the periplasm. ijo1366_ECOLI_1267_MLDCP2App, no gene assigned.
- H2O + murein5p3p => ala-D + murein4p3p in the periplasm. ijo1366_ECOLI_1264_MDDCP5pp, no gene assigned.
- lipa + pe181 => 12dgr181 + enlipa in the periplasm. ijo1366_ECOLI_1348_PETNT181pp, no gene assigned.
- H2O + 23cump => H+ + 3ump in the periplasm. ijo1366_ECOLI_1204_23PDE2pp, no gene assigned.
- H2O + 3ump => Phosphate + uri in the periplasm. ijo1366_ECOLI_1208_3NTD2pp, no gene assigned.
- H2O + gthrd => glu-L + cgly in the periplasm. ijo1366_ECOLI_1254_GTHRDHpp, no gene assigned.
- O2 + 4 H+ + 4 cu => 2 H2O + 4 cu2 in the periplasm. ijo1366_ECOLI_1176_CU1Opp, no gene assigned.
- H2O + murein5p5p => ala-D + murein5p4p in the periplasm. ijo1366_ECOLI_1266_MDDCP3pp, no gene assigned.
- H2O + thrp => Phosphate + thr-L in the periplasm. ijo1366_ECOLI_1335_PTHRpp, no gene assigned.
- H2O + dimp => Phosphate + din in the periplasm. ijo1366_ECOLI_1234_NTD12pp, no gene assigned.
- H2O + g3ps => ser-L + H+ + glyc3p in the periplasm. ijo1366_ECOLI_1247_GPDDA3pp, no gene assigned.
- enter + fe3 => feenter in the extracellular space. ijo1366_ECOLI_2079_FEENTERexs, no gene assigned.
- murein5p5p5p => 2 ala-D + murein5px4px4p in the periplasm. ijo1366_ECOLI_1355_MCTP2App, no gene assigned.
- H2O + murein5px4px4p => ala-D + murein4px4px4p in the periplasm. ijo1366_ECOLI_1273_MDDCP2pp, no gene assigned.
- H2O + murein4px4px4p => murein4px4p4p in the periplasm. ijo1366_ECOLI_1263_MDDEP4pp, no gene assigned.
- murein4px4p4p => anhgm4p + murein4px4p in the periplasm. ijo1366_ECOLI_1352_MLTGY4pp, no gene assigned.
- H2O + pe161 => 2agpe161 + H+ + hdcea in the periplasm. ijo1366_ECOLI_1306_PLIPA1E161pp, no gene assigned.
- H2O + cmp => Phosphate + cytd in the periplasm. ijo1366_ECOLI_1226_NTD4pp, no gene assigned.
- H2O + pe181 => 2agpe181 + H+ + ocdcea in the periplasm. ijo1366_ECOLI_1310_PLIPA1E181pp, no gene assigned.
- H2O + pe161 => 1agpe161 + H+ + hdcea in the periplasm. ijo1366_ECOLI_1305_PLIPA2E161pp, no gene assigned.
- 1agpe161 + H2O => H+ + Glycerophosphoethanolamine + hdcea in the periplasm. ijo1366_ECOLI_1184_LPLIPAL1E161pp, no gene assigned.
- 6 H2O + minohp => 6 Phosphate + inost in the periplasm. ijo1366_ECOLI_1178_PHYTSpp, no gene assigned.
- H2O + LACT => glc-D + gal in the periplasm. ijo1366_ECOLI_1257_LACZpp, no gene assigned.
- colipa + uLa4n => udcpp + acolipa in the periplasm. ijo1366_ECOLI_1229_LA4NTpp, no gene assigned.
- H2O + g3pc => H+ + glyc3p + chol in the periplasm. ijo1366_ECOLI_1243_GPDDA1pp, no gene assigned.
- H2O + udpgal => 2 H+ + ump + gal1p in the periplasm. ijo1366_ECOLI_1342_UDPGALPpp, no gene assigned.
- H2O + gal1p => Phosphate + gal in the periplasm. ijo1366_ECOLI_1249_GAL1PPpp, no gene assigned.
- H2O + pgp180 => Phosphate + pg180 in the periplasm. ijo1366_ECOLI_1330_PGPP180pp, no gene assigned.
- H2O + pe120 => 1agpe120 + H+ + ddca in the periplasm. ijo1366_ECOLI_1297_PLIPA2E120pp, no gene assigned.
- 1agpe120 + H2O => H+ + Glycerophosphoethanolamine + ddca in the periplasm. ijo1366_ECOLI_1180_LPLIPAL1E120pp, no gene assigned.
- gal-bD => gal in the periplasm. ijo1366_ECOLI_1248_GALM2pp, no gene assigned.
- H2O + pe140 => 2agpe140 + H+ + ttdca in the periplasm. ijo1366_ECOLI_1300_PLIPA1E140pp, no gene assigned.
- H2O + udpg => 2 H+ + g1p + ump in the periplasm. ijo1366_ECOLI_1341_UDPGPpp, no gene assigned.
- H2O + g1p => Phosphate + glc-D in the periplasm. ijo1366_ECOLI_1242_G1PPpp, no gene assigned.
- H2O + udpglcur => 2 H+ + ump + glcur1p in the periplasm. ijo1366_ECOLI_1343_UGLCURPpp, no gene assigned.
- H2O + glcur1p => Phosphate + glcur in the periplasm. ijo1366_ECOLI_1250_GUR1PPpp, no gene assigned.
- H2O + pe141 => 1agpe141 + H+ + ttdcea in the periplasm. ijo1366_ECOLI_1301_PLIPA2E141pp, no gene assigned.
- 1agpe141 + H2O => H+ + Glycerophosphoethanolamine + ttdcea in the periplasm. ijo1366_ECOLI_1182_LPLIPAL1E141pp, no gene assigned.
- h + hdca + colipa => h2o + hacolipa in the extracellular space. ijo1366_ECOLI_2077_LIPAHT2ex, no gene assigned.
- H2O + dAMP => Phosphate + dad-2 in the periplasm. ijo1366_ECOLI_1231_NTD6pp, no gene assigned.
- murein5p5p => alaala + murein5px3p in the periplasm. ijo1366_ECOLI_1354_MCTP1Bpp, no gene assigned.
- H2O + murein5px3p => alaala + murein3px3p in the periplasm. ijo1366_ECOLI_1268_MLDCP3App, no gene assigned.
- H2O + murein3px3p => murein3p3p in the periplasm. ijo1366_ECOLI_1258_MLDEP1pp, no gene assigned.
- H2O + murein5px3p => murein5p3p in the periplasm. ijo1366_ECOLI_1269_MLDEP2pp, no gene assigned.
- fe3 + fecrm-un => fecrm in the extracellular space. ECOLI_2081_FECRMexs, no gene assigned.
- H2O + pgp181 => Phosphate + pg181 in the periplasm. ijo1366_ECOLI_1331_PGPP181pp, no gene assigned.
- H2O + dtmp => Phosphate + thymd in the periplasm. ijo1366_ECOLI_1238_NTD5pp, no gene assigned.
- 2 unagamuf => H+ + C03543 + eca2und in the periplasm. ECOLI_1175_ECAP1pp, no gene assigned.
- H2O + C03543 => Phosphate + H+ + udcpp in the periplasm. ECOLI_1339_UDCPDPpp, no gene assigned.
- eca2und + unagamuf => H+ + C03543 + eca3und in the periplasm. ECOLI_1240_ECAP2pp, no gene assigned.
- eca3und + unagamuf => H+ + C03543 + eca4und in the periplasm. ECOLI_1241_ECAP3pp, no gene assigned.
- colipa + eca4und => H+ + C03543 + eca4colipa in the periplasm. ECOLI_1227_ECA4OALpp, no gene assigned.
- colipa + eca4und => H+ + eca4colipa + Undecaprenyl diphosphate; C04574 in the periplasm. Enterobacterial common antigen (x4) O-antigen ligase (periplasm), no gene assigned.
- colipa + Undecaprenyl diphosphate; C04574 => udcpp + Core oligosaccharide lipid A diphosphate in the periplasm. Lipid A core kinase (periplasm), no gene assigned.
- H2O + Undecaprenyl diphosphate; C04574 => Phosphate + H+ + udcpp in the periplasm. Undecaprenyl-diphosphatase (periplasm), no gene assigned.
- eca3und + unagamuf => H+ + eca4und + Undecaprenyl diphosphate; C04574 in the periplasm. Enterobacterial common antigen polymerase (periplasm), no gene assigned.
- eca2und + unagamuf => H+ + eca3und + Undecaprenyl diphosphate; C04574 in the periplasm. Enterobacterial common antigen polymerase (periplasm), no gene assigned.
- H2O + pgp120 => Phosphate + pg120 in the periplasm. ijo1366_ECOLI_1325_PGPP120pp, no gene assigned.
- H2O + pe181 => 1agpe181 + H+ + ocdcea in the periplasm. ijo1366_ECOLI_1309_PLIPA2E181pp, no gene assigned.
- 1agpe181 + H2O => H+ + Glycerophosphoethanolamine + ocdcea in the periplasm. ijo1366_ECOLI_1186_LPLIPAL1E181pp, no gene assigned.
- H2O + pe141 => 2agpe141 + H+ + ttdcea in the periplasm. ijo1366_ECOLI_1302_PLIPA1E141pp, no gene assigned.
- H2O + uacgam => 2 H+ + ump + acgam1p in the periplasm. ijo1366_ECOLI_1338_UACGAMPpp, no gene assigned.
- H2O + acgam1p => Phosphate + acgam in the periplasm. ijo1366_ECOLI_1210_ACGAM1PPpp, no gene assigned.
- H2O + tre => 2 glc-D in the periplasm. ijo1366_ECOLI_1336_TREHpp, no gene assigned.
- H2O + pgp161 => Phosphate + pg161 in the periplasm. ijo1366_ECOLI_1329_PGPP161pp, no gene assigned.
- H2O + 23camp => H+ + 3amp in the periplasm. ijo1366_ECOLI_1201_23PDE7pp, no gene assigned.
- H2O + 3amp => Phosphate + adn in the periplasm. ijo1366_ECOLI_1205_3NTD7pp, no gene assigned.
- H2O + imp => Phosphate + ins in the periplasm. ijo1366_ECOLI_1256_NTD11pp, no gene assigned.
- H2O + pgp140 => Phosphate + pg140 in the periplasm. ijo1366_ECOLI_1326_PGPP140pp, no gene assigned.
- H2O + pgp160 => Phosphate + pg160 in the periplasm. ijo1366_ECOLI_1328_PGPP160pp, no gene assigned.
- H2O + ppt => Phosphate + h2 in the periplasm. ijo1366_ECOLI_1332_PPTHpp, no gene assigned.
- arbtn + fe3 => arbtn in the extracellular space. ECOLI_2076_ARBTNexs, no gene assigned.
- H2O + pser-L => Phosphate + ser-L in the periplasm. ijo1366_ECOLI_1333_PSP_Lpp, no gene assigned.
- H2O + pe160 => 2agpe160 + H+ + hdca in the periplasm. ijo1366_ECOLI_1304_PLIPA1E160pp, no gene assigned.
- tsul + cyan => H+ + so3 + tcynt in the periplasm. ijo1366_ECOLI_1230_CYANSTpp, no gene assigned.
- H2O + pgp141 => Phosphate + pg141 in the periplasm. ijo1366_ECOLI_1327_PGPP141pp, no gene assigned.
- lipa + pe161 => 12dgr161 + enlipa in the periplasm. ijo1366_ECOLI_1347_PETNT161pp, no gene assigned.
- fe3 + feoxam-un => feoxam in the extracellular space. ECOLI_2082_FEOXAMexs, no gene assigned.
- H2O + xmp => Phosphate + xtsn in the periplasm. ijo1366_ECOLI_1345_NTD10pp, no gene assigned.
- arbtn + fe3 => Aerobactin in the extracellular space. Aerobactin Fe-loading reaction (spontaneous), no gene assigned.
- 2 unagamuf => H+ + eca2und + Undecaprenyl diphosphate; C04574 in the periplasm. Enterobacterial common antigen polymerase (periplasm), no gene assigned.
- fe3 + fe3hox-un => fe3hox in the extracellular space. Fe(III) hydroxamate Fe-loading reaction (spontaneaous), no gene assigned.
- fe3 + fecrm-un => fecrm in the extracellular space. Ferrichrome Fe(III)-loading reaction (spontaneous), no gene assigned.
- fe3 + feoxam-un => feoxam in the extracellular space. Ferroxamine Fe3-loading reaction (spontaneous), no gene assigned.
- S + Sulfite <=> H+ + tsul in the cytosol. rxn00625, no gene assigned.
- lyx-L => xylu-L in the cytosol. ijo1366_ECOLI_1075_LYXI, no gene assigned.
- L-Serine + CDP-1,2-dioctadecanoylglycerol => CMP + H+ + Phosphatidylserine (dioctadecanoyl, n-C18:0) in the cytosol. ijo1366_ECOLI_607_PSSA180, no gene assigned.
- mana => H2O + 2ddglcn in the cytosol. ijo1366_ECOLI_1091_MNNH, no gene assigned.
- ATP + gsn => ADP + H+ + GMP in the cytosol. ijo1366_ECOLI_514_GSNK, no gene assigned.
- L-Aspartate + H+ => CO2 + ala-B in the cytosol. ijo1366_ECOLI_440_ASP1DC, no gene assigned.
- ATP + ala-B + pant-R => PPi + AMP + H+ + pnto-R in the cytosol. ijo1366_ECOLI_378_PANTS, no gene assigned.
- ATP + pnto-R => ADP + H+ + 4-phosphopantothenate in the cytosol. ijo1366_ECOLI_545_PNTK, no gene assigned.
- H2O + N-Acetyl-D-glucosamine(anhydrous)N-Acetylmuramyl-tetrapeptide => N-Acetyl-D-glucosamine + 1,6-anhydrous-N-Acetylmuramyl-tetrapeptide in the cytosol. ijo1366_ECOLI_407_AGM4PH, no gene assigned.
- H2O + CMP => ribose-5-phosphate + csn in the cytosol. ijo1366_ECOLI_629_CMPN, no gene assigned.
- ribose-5-phosphate + D-Xylulose5-phosphate <=> C00281 + DL-Glyceraldehyde 3-phosphate in the cytosol. ECOLI_1132_TKT1, no gene assigned.
- C00281 + DL-Glyceraldehyde 3-phosphate <=> D-fructose-6-phosphate + D-Erythrose4-phosphate in the cytosol. ECOLI_778_TALA, no gene assigned.
- CTP + D-fructose-6-phosphate <=> cdp + D-fructose-1,6-bisphosphate in the cytosol. CTP:D-fructose-6-phosphate 1-phosphotransferase, no gene assigned.
- cdp + trdrd => H2O + trdox + dcdp in the cytosol. ijo1366_ECOLI_592_RNDR3, no gene assigned.
- ADP + D-fructose-6-phosphate <=> AMP + D-fructose-1,6-bisphosphate in the cytosol. ADP:D-fructose-6-phosphate 1-phosphotransferase, no gene assigned.
- H2O + D-fructose-1,6-bisphosphate => Phosphate + D-fructose-6-phosphate in the cytosol. ijo1366_ECOLI_752_FBP, no gene assigned.
- DL-Glyceraldehyde 3-phosphate + s7p <=> D-fructose-6-phosphate + D-Erythrose4-phosphate in the cytosol. Transaldolase, no gene assigned.
- man6p <=> D-fructose-6-phosphate in the cytosol. ijo1366_ECOLI_1090_MAN6PI, no gene assigned.
- L-Glutamine + D-fructose-6-phosphate => L-Glutamate + gam6p in the cytosol. ijo1366_ECOLI_734_GF6PTA, no gene assigned.
- L-Glutamate + 3php => 2-Oxoglutarate + pser-L in the cytosol. ijo1366_ECOLI_243_PSERT, no gene assigned.
- NADP + CoA + 2-Oxoglutarate <=> NADPH + CO2 + H+ + Succinyl-CoA in the cytosol. 2-Oxoglutarate:NADP+ 2-oxidoreductase (CoA-succinylating), no gene assigned.
- H2O + Succinyl-CoA <=> CoA + Succinate in the cytosol. Succinyl-CoA hydrolase, no gene assigned.
- Succinate + Propionyl-CoA => Succinyl-CoA + ppa in the cytosol. ijo1366_ECOLI_1124_PPCSCT, no gene assigned.
- ADP + ppap <=> ATP + ppa in the cytosol. ijo1366_ECOLI_349_PPAKr, no gene assigned.
- micit <=> Pyruvate + Succinate in the cytosol. ijo1366_ECOLI_1095_MCITL2, no gene assigned.
- Pyruvate + H+ + 2-Oxobutyrate => CO2 + 2ahbut in the cytosol. ijo1366_ECOLI_159_ACHBS, no gene assigned.
- NADPH + H+ + 2ahbut <=> NADP + 23dhmp in the cytosol. ijo1366_ECOLI_123_KARA2, no gene assigned.
- 23dhmp => H2O + 3mop in the cytosol. ijo1366_ECOLI_71_DHAD2, no gene assigned.